# Oxidative phosphorylation - Variovorax paradoxus S110
KEGG pathway vap00190
Organism: Variovorax paradoxus S110 (Prokaryotes > Bacteria > Betaproteobacteria > Variovorax)
The steps and any description are KEGG's general ones. This genome's genes are matched to them by orthology.
Class: Metabolism > Energy metabolism

## Reactions
Succinate + Quinone => Fumarate + Hydroquinone. Quinone + Succinate <=> Hydroquinone + Fumarate (R02164, EC 1.3.5.1). Catalysed by succinate dehydrogenase flavoprotein subunit: Vapar_1428; succinate dehydrogenase iron-sulfur subunit: Vapar_1427; succinate dehydrogenase cytochrome b subunit: Vapar_1430; succinate dehydrogenase membrane anchor subunit: Vapar_1429; succinate dehydrogenase flavoprotein subunit: Vapar_5615; succinate dehydrogenase iron-sulfur subunit: Vapar_5618; succinate dehydrogenase subunit C: Vapar_5617; succinate dehydrogenase subunit D: Vapar_5616.
Ubiquinone + NADH + H+ => Ubiquinol + NAD+. Ubiquinone + NADH + H+ + 4 H+ <=> Ubiquinol + NAD+ + 4 H+ (R11945, EC 7.1.1.2). Catalysed by NADH-quinone oxidoreductase subunit A: Vapar_3510; NADH-quinone oxidoreductase subunit B: Vapar_3509; NADH-quinone oxidoreductase subunit C: Vapar_3508; NADH-quinone oxidoreductase subunit D: Vapar_3507; NADH-quinone oxidoreductase subunit E: Vapar_3506; NADH-quinone oxidoreductase subunit F: Vapar_3505; NADH-quinone oxidoreductase subunit G: Vapar_3504; NADH-quinone oxidoreductase subunit H: Vapar_3503; NADH-quinone oxidoreductase subunit I: Vapar_3502; NADH-quinone oxidoreductase subunit J: Vapar_3501; NADH-quinone oxidoreductase subunit K: Vapar_3500; NADH-quinone oxidoreductase subunit L: Vapar_3499; NADH-quinone oxidoreductase subunit M: Vapar_3498; NADH-quinone oxidoreductase subunit N: Vapar_3497.

## Other genes on the map
Vapar_5340: FAD-dependent pyridine nucleotide-disulphide oxidoreductase [K03885; EC 1.6.5.9]
Vapar_3661: FAD-dependent pyridine nucleotide-disulphide oxidoreductase [K03885; EC 1.6.5.9]
Vapar_1200: ubiquinol-cytochrome c reductase, iron-sulfur subunit [K00411; EC 7.1.1.8]
Vapar_1201: Cytochrome b/b6 domain protein [K00412]
Vapar_1202: cytochrome c1 [K00413]
Vapar_4382: protoheme IX farnesyltransferase [K02257; EC 2.5.1.141]
Vapar_4049: cytochrome o ubiquinol oxidase subunit IV [K02300]
Vapar_5126: conserved hypothetical protein [K02277; EC 7.1.1.9]
Vapar_4387: Cytochrome-c oxidase [K02276; EC 7.1.1.9]
Vapar_5127: cytochrome c oxidase subunit III [K02276; EC 7.1.1.9]
Vapar_5128: cytochrome oxidase subunit III oxidase polypeptide I [K02276; EC 7.1.1.9]
Vapar_0695: putative cytochrome c oxidase subunit I [K02276; EC 7.1.1.9]
Vapar_4391: cytochrome c oxidase, subunit I [K02274; EC 7.1.1.9]
Vapar_5129: cytochrome c oxidase, subunit I [K02274; EC 7.1.1.9]
Vapar_1992: cytochrome c oxidase, subunit I [K15408; EC 7.1.1.9]
Vapar_0696: cytochrome c oxidase, subunit I [K15408; EC 7.1.1.9]
Vapar_4392: cytochrome c oxidase, subunit II [K02275; EC 7.1.1.9]
Vapar_0697: cytochrome c oxidase, subunit II [K02275; EC 7.1.1.9]
Vapar_1993: cytochrome c oxidase, subunit II [K02275; EC 7.1.1.9]
Vapar_5130: cytochrome c oxidase subunit II [K02275; EC 7.1.1.9]
Vapar_4389: cytochrome c oxidase assembly protein CtaG/Cox11 [K02258]
Vapar_4383: cytochrome oxidase assembly [K02259; EC 1.17.99.9]
Vapar_2818: cytochrome c oxidase, cbb3-type, subunit I [K00404; EC 7.1.1.9]
Vapar_2819: cytochrome c oxidase, cbb3-type, subunit II [K00405]
Vapar_2820: Cbb3-type cytochrome oxidase component [K00407]
Vapar_0698: cytochrome c class I [K00406]
Vapar_2821: cytochrome c oxidase, cbb3-type, subunit III [K00406]
Vapar_4048: cytochrome o ubiquinol oxidase, subunit III [K02299]
Vapar_4047: cytochrome o ubiquinol oxidase, subunit I [K02298; EC 7.1.1.3]
Vapar_4046: ubiquinol oxidase, subunit II [K02297; EC 7.1.1.3]
Vapar_3367: cytochrome bd ubiquinol oxidase subunit I [K00425; EC 7.1.1.7]
Vapar_3366: cytochrome d ubiquinol oxidase, subunit II [K00426; EC 7.1.1.7]
Vapar_3365: cyd operon protein YbgT [K00424; EC 7.1.1.7]
Vapar_6382: cytochrome c class I [K08738]
Vapar_2528: cytochrome c class I [K08738]
Vapar_5897: cytochrome c class I [K08738]
Vapar_1994: putative cytochrome c [K08738]
Vapar_3888: cytochrome c class I [K08738]
Vapar_4872: ATP synthase F1, alpha subunit [K02111; EC 7.1.2.2, 7.2.2.1]
Vapar_4869: ATP synthase F1, beta subunit [K02112; EC 7.1.2.2, 7.2.2.1]
Vapar_4871: ATP synthase F1, gamma subunit [K02115]
Vapar_4873: ATP synthase F1, delta subunit [K02113]
Vapar_4868: ATP synthase F1, epsilon subunit [K02114]
Vapar_4876: ATP synthase F0, A subunit [K02108]
Vapar_4874: ATP synthase F0, B subunit [K02109]
Vapar_4875: ATP synthase F0, C subunit [K02110]
Vapar_0367: ATP synthase F0, C subunit [K02110]
Vapar_2358: Inorganic diphosphatase [K01507; EC 3.6.1.1]
Vapar_2306: Polyphosphate kinase [K00937; EC 2.7.4.1]
Vapar_4019: protein of unknown function DUF344 [K22468; EC 2.7.4.34]

## Modules complete in this genome
Fumarate reductase, prokaryotes (M00150)
Cytochrome c oxidase, cbb3-type (M00156)
Cytochrome bd ubiquinol oxidase (M00153)
NADH:quinone oxidoreductase, prokaryotes (M00144)
Succinate dehydrogenase, prokaryotes (M00149)
Cytochrome bc1 complex respiratory unit (M00151)
Cytochrome c oxidase, prokaryotes (M00155)
Cytochrome o ubiquinol oxidase (M00417)
F-type ATPase, prokaryotes and chloroplasts (M00157)
